Transport, Inner Membrane in Providencia stuartii MRSN 2154 (part 2 of 2)
Subsystem of EMBL GEMs Providencia stuartii MRSN 2154, a genome-scale metabolic model of Providencia stuartii MRSN 2154. It holds 253 reactions and 133 genes.
The model file names no subsystems; reactions are grouped by the subsystem or pathway that their identifiers have in BiGG, VMH, KEGG or MetaCyc, so a group may be only a fragment of its pathway.

reaction | equation | compartment | EC | gene rule | PMID
GLYt4pp: Glycine transport in via sodium symport (periplasm) | Glycine [periplasm] + Sodium [periplasm] -> Glycine [cytosol] + Sodium [cytosol] | several | - | VQ573_RS08770 | -
GSNt2pp: Guanosine transport in via proton symport (periplasm) | Guanosine [periplasm] + H+ [periplasm] -> Guanosine [cytosol] + H+ [cytosol] | several | - | WP_014657348.1 | -
GTHRDabc2pp: Glutathione export via ABC system (cytoplasm to periplasm) | ATP [cytosol] + Reduced glutathione [cytosol] + H2O [cytosol] -> ADP [cytosol] + H+ [cytosol] + Phosphate [cytosol] + Reduced glutathione [periplasm] | several | - | VQ573_RS03730 or (cydC and cydD) | -
GUAt2pp: Guanine transport in via proton symport (periplasm) | Guanine [periplasm] + H+ [periplasm] -> Guanine [cytosol] + H+ [cytosol] | several | - | VQ573_RS01400 or VQ573_RS05055 | -
GUAtpp: Guanine transport via diffusion (periplasm) | Guanine [periplasm] <-> Guanine [cytosol] | several | - | - | -
H2Otpp: H2O transport via diffusion (periplasm) | H2O [periplasm] <-> H2O [cytosol] | several | - | none (spontaneous) | -
H2St1pp: H2s transport (periplasm) | Hydrogen sulfide [cytosol] -> Hydrogen sulfide [periplasm] | several | - | none (spontaneous) | -
H2tpp: Hydrogen transport diffusion (periplasm) | H2 [periplasm] <-> H2 [cytosol] | several | - | none (spontaneous) | -
HCINNMt2rpp: 3-hydroxycinnamic acid transport via proton symport, reversible (periplasm) | 3-hydroxycinnamic acid [periplasm] + H+ [periplasm] <-> 3-hydroxycinnamic acid [cytosol] + H+ [cytosol] | several | - | - | -
HEXt2rpp: Hexanoate transport via proton symport, reversible (periplasm) | H+ [periplasm] + Hexanoate (n-C6:0) [periplasm] <-> H+ [cytosol] + Hexanoate (n-C6:0) [cytosol] | several | - | - | -
HISt2rpp: L-histidine reversible transport via proton symport (periplasm) | H+ [periplasm] + L-Histidine [periplasm] <-> H+ [cytosol] + L-Histidine [cytosol] | several | - | VQ573_RS08805 | -
HOMt2pp: L-homoserineserine efflux via proton symport | L-Homoserine [cytosol] + H+ [periplasm] -> H+ [cytosol] + L-Homoserine [periplasm] | several | - | VQ573_RS06735 or rhtA or leuE | -
HPPPNt2rpp: 3-(3-hydroxyphenyl)propionate transport via proton symport, reversible (periplasm) | 3-(3-hydroxy-phenyl)propionate [periplasm] + H+ [periplasm] <-> 3-(3-hydroxy-phenyl)propionate [cytosol] + H+ [cytosol] | several | - | - | -
HXANt2pp: Hypoxanthine transport in via proton symport (periplasm) | H+ [periplasm] + Hypoxanthine [periplasm] -> H+ [cytosol] + Hypoxanthine [cytosol] | several | - | VQ573_RS05055 | -
ICITt_kt: ICITt kt | H+ [periplasm] + Isocitrate [periplasm] <-> H+ [cytosol] + Isocitrate [cytosol] | several | - | - | -
IDONt2rpp: L-idonate transport via proton symport, reversible (periplasm) | H+ [periplasm] + L-Idonate [periplasm] <-> H+ [cytosol] + L-Idonate [cytosol] | several | 3.6.3 | VQ573_RS02675 | -
ILEt2rpp: L-isoleucine reversible transport via proton symport (periplasm) | H+ [periplasm] + L-Isoleucine [periplasm] <-> H+ [cytosol] + L-Isoleucine [cytosol] | several | - | brnQ | -
INOSTt4pp: Na+/myo-inositol symporter (periplasm) | Myo-Inositol [periplasm] + Sodium [periplasm] -> Myo-Inositol [cytosol] + Sodium [cytosol] | several | - | VQ573_RS05975 | -
INSt2pp: Inosine transport in via proton symport (periplasm) | H+ [periplasm] + Inosine [periplasm] <-> H+ [cytosol] + Inosine [cytosol] | several | - | WP_014657348.1 | -
ISETACabcpp: Isethionate transport via ABC system (periplasm) | ATP [cytosol] + H2O [cytosol] + Isethionic acid [periplasm] -> ADP [cytosol] + H+ [cytosol] + Isethionic acid [cytosol] + Phosphate [cytosol] | several | - | VQ573_RS08610 and ssuC and WP_014656152.1 | -
K2L4Aabcpp: KDO(2)-lipid IV A transport via ABC system (periplasm) | ATP [cytosol] + H2O [cytosol] + KDO(2)-lipid IV(A) [cytosol] -> ADP [cytosol] + H+ [cytosol] + Phosphate [cytosol] + KDO(2)-lipid IV(A) [periplasm] | several | - | msbA or WP_014656766.1 | -
LALADGLUtpp: L-alanyl-D-glutamate transport in via proton symport (periplasm) | L-alanine-D-glutamate [periplasm] + H+ [periplasm] -> L-alanine-D-glutamate [cytosol] + H+ [cytosol] | several | - | dtpA or VQ573_RS13425 | -
LALALGLUtpp: L-alanyl-L-glutamate transport in via proton symport (periplasm) | L-alanine-L-glutamate [periplasm] + H+ [periplasm] -> L-alanine-L-glutamate [cytosol] + H+ [cytosol] | several | - | dtpA or VQ573_RS13425 | -
LCTSt3ipp: Lactose transport via proton aniport (periplasm) | Lactose [cytosol] + H+ [periplasm] -> H+ [cytosol] + Lactose [periplasm] | several | - | WP_036940425.1 | -
LEUabcpp: L-leucine transport via ABC system (periplasm) | ATP [cytosol] + H2O [cytosol] + L-Leucine [periplasm] -> ADP [cytosol] + H+ [cytosol] + L-Leucine [cytosol] + Phosphate [cytosol] | several | - | livG and VQ573_RS17340 and uvrA and livH and VQ573_RS17330 | -
LEUt2rpp: L-leucine reversible transport via proton symport (periplasm) | H+ [periplasm] + L-Leucine [periplasm] <-> H+ [cytosol] + L-Leucine [cytosol] | several | - | brnQ | -
LIPOt2pp: Lipoate transport via proton symport (periplasm) | H+ [periplasm] + Lipoate [periplasm] -> H+ [cytosol] + Lipoate [cytosol] | several | - | - | -
L_LACt2rpp: L-lactate reversible transport via proton symport (periplasm) | H+ [periplasm] + L-Lactate [periplasm] <-> H+ [cytosol] + L-Lactate [cytosol] | several | - | - | -
MALDt2_2pp: D-Malate transport via proton symport (2 H) (periplasm) | 2 H+ [periplasm] + D-Malate [periplasm] -> 2 H+ [cytosol] + D-Malate [cytosol] | several | - | VQ573_RS15130 | -
MALt2_2pp: Malate transport via proton symport (2 H) (periplasm) | 2 H+ [periplasm] + L-Malate [periplasm] -> 2 H+ [cytosol] + L-Malate [cytosol] | several | - | VQ573_RS15130 | -
MALt2_3pp: Malate transport via proton symport (3 H) (periplasm) | 3 H+ [periplasm] + L-Malate [periplasm] -> 3 H+ [cytosol] + L-Malate [cytosol] | several | - | VQ573_RS07865 or VQ573_RS17565 | -
MAN6Pt6_2pp: Mannose-6-phosphate transport via phosphate antiport (periplasm) | 2 Phosphate [cytosol] + D-Mannose 6-phosphate [periplasm] -> D-Mannose 6-phosphate [cytosol] + 2 Phosphate [periplasm] | several | - | uhpT | -
MANGLYCptspp: 2-O-alpha-mannosyl-D-glycerate transport via PEP:Pyr PTS (periplasm) | Phosphoenolpyruvate [cytosol] + 2(alpha-D-Mannosyl)-D-glycerate [periplasm] -> 2(alpha-D-Mannosyl-6-phosphate)-D-glycerate [cytosol] + Pyruvate [cytosol] | several | - | ptsH and ptsI and ptsN | -
MANptspp: D-mannose transport via PEP:Pyr PTS (periplasm) | Phosphoenolpyruvate [cytosol] + D-Mannose [periplasm] -> D-Mannose 6-phosphate [cytosol] + Pyruvate [cytosol] | several | - | (VQ573_RS09195 and VQ573_RS09190 and ptsH and WP_014656090.1) or (VQ573_RS09195 and VQ573_RS09190 and ptsH and ptsI and WP_014656090.1) | -
MELIBt3ipp: Melibiose transport in via antiport (periplasm) | Melibiose [cytosol] + H+ [periplasm] -> H+ [cytosol] + Melibiose [periplasm] | several | - | WP_036940425.1 | -
MEOHtrpp: Methanol reversible transport via diffusion (periplasm) | Methanol [periplasm] <-> Methanol [cytosol] | several | - | none (spontaneous) | -
METabcpp: L-methionine transport via ABC system (periplasm) | ATP [cytosol] + H2O [cytosol] + L-Methionine [periplasm] -> ADP [cytosol] + H+ [cytosol] + L-Methionine [cytosol] + Phosphate [cytosol] | several | - | (metN and metI) or (metN and metI and VQ573_RS15445) | -
METSOX2abcpp: L-methionine R-oxide transport via ABC system (periplasm) | ATP [cytosol] + H2O [cytosol] + L-methionine-R-sulfoxide [periplasm] -> ADP [cytosol] + H+ [cytosol] + L-methionine-R-sulfoxide [cytosol] + Phosphate [cytosol] | several | - | - | -
MSO3abcpp: Methanesulfonate transport via ABC system (periplasm) | ATP [cytosol] + H2O [cytosol] + Methanesulfonate [periplasm] -> ADP [cytosol] + H+ [cytosol] + Methanesulfonate [cytosol] + Phosphate [cytosol] | several | - | VQ573_RS08610 and ssuC and WP_014656152.1 | -
NACtpp: Nicotinic acid uptake (periplasm) | Nicotinate [periplasm] -> Nicotinate [cytosol] | several | - | - | -
NMNPtpp: NMN permease (periplasm) | NMN [periplasm] -> NMN [cytosol] | several | - | pnuC | -
OAAt2_2pp: Oxaloacetate transport via proton symport 2 H  periplasm | 2 H+ [periplasm] + Oxaloacetate [periplasm] -> 2 H+ [cytosol] + Oxaloacetate [cytosol] | several | - | VQ573_RS15130 or rhtA | -
OROTt2_2pp: Orotate transport via proton symport (2 H) (periplasm) | 2 H+ [periplasm] + Orotate [periplasm] -> 2 H+ [cytosol] + Orotate [cytosol] | several | - | VQ573_RS15130 | -
PA120abcpp: Phosphatidate transport via ABC system (n-C12:0, periplasm) | ATP [cytosol] + H2O [cytosol] + 1,2-didodecanoyl-sn-glycerol 3-phosphate [cytosol] -> ADP [cytosol] + H+ [cytosol] + Phosphate [cytosol] + 1,2-didodecanoyl-sn-glycerol 3-phosphate [periplasm] | several | - | msbA or WP_014656766.1 | -
PA140abcpp: Phosphatidate transport via ABC system (n-C14:0, periplasm) | ATP [cytosol] + H2O [cytosol] + 1,2-ditetradecanoyl-sn-glycerol 3-phosphate [cytosol] -> ADP [cytosol] + H+ [cytosol] + Phosphate [cytosol] + 1,2-ditetradecanoyl-sn-glycerol 3-phosphate [periplasm] | several | - | msbA or WP_014656766.1 | -
PA141abcpp: Phosphatidate transport via ABC system (n-C14:1, periplasm) | ATP [cytosol] + H2O [cytosol] + 1,2-ditetradec-7-enoyl-sn-glycerol 3-phosphate [cytosol] -> ADP [cytosol] + H+ [cytosol] + Phosphate [cytosol] + 1,2-ditetradec-7-enoyl-sn-glycerol 3-phosphate [periplasm] | several | - | msbA or WP_014656766.1 | -
PA160abcpp: Phosphatidate transport via ABC system (n-C16:0, periplasm) | ATP [cytosol] + H2O [cytosol] + 1,2-dihexadecanoyl-sn-glycerol 3-phosphate [cytosol] -> ADP [cytosol] + H+ [cytosol] + Phosphate [cytosol] + 1,2-dihexadecanoyl-sn-glycerol 3-phosphate [periplasm] | several | - | msbA or WP_014656766.1 | -
PA161abcpp: Phosphatidate transport via ABC system (n-C16:1, periplasm) | ATP [cytosol] + H2O [cytosol] + 1,2-dihexadec-9-enoyl-sn-glycerol 3-phosphate [cytosol] -> ADP [cytosol] + H+ [cytosol] + Phosphate [cytosol] + 1,2-dihexadec-9-enoyl-sn-glycerol 3-phosphate [periplasm] | several | - | msbA or WP_014656766.1 | -
PA180abcpp: Phosphatidate transport via ABC system (n-C18:0, periplasm) | ATP [cytosol] + H2O [cytosol] + 1,2-dioctadecanoyl-sn-glycerol 3-phosphate [cytosol] -> ADP [cytosol] + H+ [cytosol] + Phosphate [cytosol] + 1,2-dioctadecanoyl-sn-glycerol 3-phosphate [periplasm] | several | - | msbA or WP_014656766.1 | -
PA181abcpp: Phosphatidate transport via ABC system (n-C18:1, periplasm) | ATP [cytosol] + H2O [cytosol] + 1,2-dioctadec-11-enoyl-sn-glycerol 3-phosphate [cytosol] -> ADP [cytosol] + H+ [cytosol] + Phosphate [cytosol] + 1,2-dioctadec-11-enoyl-sn-glycerol 3-phosphate [periplasm] | several | - | msbA or WP_014656766.1 | -
PACt3: Phenylacetic acid transport via sodium symport MSF | Sodium [periplasm] + Phenylacetic acid [periplasm] <-> Sodium [cytosol] + Phenylacetic acid [cytosol] | several | - | - | -
PE120abcpp: Phosphatidylethanolamine transport via ABC system (n-C12:0, periplasm) | ATP [cytosol] + H2O [cytosol] + Phosphatidylethanolamine (didodecanoyl, n-C12:0) [cytosol] -> ADP [cytosol] + H+ [cytosol] + Phosphate [cytosol] + Phosphatidylethanolamine (didodecanoyl, n-C12:0) [periplasm] | several | - | msbA or WP_014656766.1 | -
PE140abcpp: Phosphatidylethanolamine transport via ABC system (n-C14:0, periplasm) | ATP [cytosol] + H2O [cytosol] + Phosphatidylethanolamine (ditetradecanoyl, n-C14:0) [cytosol] -> ADP [cytosol] + H+ [cytosol] + Phosphate [cytosol] + Phosphatidylethanolamine (ditetradecanoyl, n-C14:0) [periplasm] | several | - | msbA or WP_014656766.1 | -
PE141abcpp: Phosphatidylethanolamine transport via ABC system (n-C14:1, periplasm) | ATP [cytosol] + H2O [cytosol] + Phosphatidylethanolamine (ditetradec-7-enoyl, n-C14:1) [cytosol] -> ADP [cytosol] + H+ [cytosol] + Phosphate [cytosol] + Phosphatidylethanolamine (ditetradec-7-enoyl, n-C14:1) [periplasm] | several | - | msbA or WP_014656766.1 | -
PE160abcpp: Phosphatidylethanolamine transport via ABC system (n-C16:0, periplasm) | ATP [cytosol] + H2O [cytosol] + Phosphatidylethanolamine (dihexadecanoyl, n-C16:0) [cytosol] -> ADP [cytosol] + H+ [cytosol] + Phosphate [cytosol] + Phosphatidylethanolamine (dihexadecanoyl, n-C16:0) [periplasm] | several | - | msbA or WP_014656766.1 | -
PE161abcpp: Phosphatidylethanolamine transport via ABC system (n-C16:1, periplasm) | ATP [cytosol] + H2O [cytosol] + Phosphatidylethanolamine (dihexadec-9enoyl, n-C16:1) [cytosol] -> ADP [cytosol] + H+ [cytosol] + Phosphate [cytosol] + Phosphatidylethanolamine (dihexadec-9enoyl, n-C16:1) [periplasm] | several | - | msbA or WP_014656766.1 | -
PE180abcpp: Phosphatidylethanolamine transport via ABC system (n-C18:0, periplasm) | ATP [cytosol] + H2O [cytosol] + Phosphatidylethanolamine (dioctadecanoyl, n-C18:0) [cytosol] -> ADP [cytosol] + H+ [cytosol] + Phosphate [cytosol] + Phosphatidylethanolamine (dioctadecanoyl, n-C18:0) [periplasm] | several | - | msbA or WP_014656766.1 | -
PE181abcpp: Phosphatidylethanolamine transport via ABC system (n-C18:1, periplasm) | ATP [cytosol] + H2O [cytosol] + Phosphatidylethanolamine (dioctadec-11-enoyl, n-C18:1) [cytosol] -> ADP [cytosol] + H+ [cytosol] + Phosphate [cytosol] + Phosphatidylethanolamine (dioctadec-11-enoyl, n-C18:1) [periplasm] | several | - | msbA or WP_014656766.1 | -
PG120abcpp: Phosphatidylglycerol transport via ABC system (n-C12:0, periplasm) | ATP [cytosol] + H2O [cytosol] + Phosphatidylglycerol (didodecanoyl, n-C12:0) [cytosol] -> ADP [cytosol] + H+ [cytosol] + Phosphate [cytosol] + Phosphatidylglycerol (didodecanoyl, n-C12:0) [periplasm] | several | - | msbA or WP_014656766.1 | -
PG140abcpp: Phosphatidylglycerol transport via ABC system (n-C14:0, periplasm) | ATP [cytosol] + H2O [cytosol] + Phosphatidylglycerol (ditetradecanoyl, n-C14:0) [cytosol] -> ADP [cytosol] + H+ [cytosol] + Phosphate [cytosol] + Phosphatidylglycerol (ditetradecanoyl, n-C14:0) [periplasm] | several | - | msbA or WP_014656766.1 | -
PG141abcpp: Phosphatidylglycerol transport via ABC system (n-C14:1, periplasm) | ATP [cytosol] + H2O [cytosol] + Phosphatidylglycerol (ditetradec-7-enoyl, n-C14:1) [cytosol] -> ADP [cytosol] + H+ [cytosol] + Phosphate [cytosol] + Phosphatidylglycerol (ditetradec-7-enoyl, n-C14:1) [periplasm] | several | - | msbA or WP_014656766.1 | -
PG160abcpp: Phosphatidylglycerol transport via ABC system (n-C16:0, periplasm) | ATP [cytosol] + H2O [cytosol] + Phosphatidylglycerol (dihexadecanoyl, n-C16:0) [cytosol] -> ADP [cytosol] + H+ [cytosol] + Phosphate [cytosol] + Phosphatidylglycerol (dihexadecanoyl, n-C16:0) [periplasm] | several | - | msbA or WP_014656766.1 | -
PG161abcpp: Phosphatidylglycerol transport via ABC system (n-C16:1, periplasm) | ATP [cytosol] + H2O [cytosol] + Phosphatidylglycerol (dihexadec-9-enoyl, n-C16:1) [cytosol] -> ADP [cytosol] + H+ [cytosol] + Phosphate [cytosol] + Phosphatidylglycerol (dihexadec-9-enoyl, n-C16:1) [periplasm] | several | - | msbA or WP_014656766.1 | -
PG180abcpp: Phosphatidylglycerol transport via ABC system (n-C18:0, periplasm) | ATP [cytosol] + H2O [cytosol] + Phosphatidylglycerol (dioctadecanoyl, n-C18:0) [cytosol] -> ADP [cytosol] + H+ [cytosol] + Phosphate [cytosol] + Phosphatidylglycerol (dioctadecanoyl, n-C18:0) [periplasm] | several | - | msbA or WP_014656766.1 | -
PG181abcpp: Phosphatidylglycerol transport via ABC system (n-C18:1, periplasm) | ATP [cytosol] + H2O [cytosol] + Phosphatidylglycerol (dioctadec-11-enoyl, n-C18:1) [cytosol] -> ADP [cytosol] + H+ [cytosol] + Phosphate [cytosol] + Phosphatidylglycerol (dioctadec-11-enoyl, n-C18:1) [periplasm] | several | - | msbA or WP_014656766.1 | -
PGP120abcpp: Phosphatidylglycerophosphate transport via ABC system (n-C12:0, periplasm) | ATP [cytosol] + H2O [cytosol] + Phosphatidylglycerophosphate (didodecanoyl, n-C12:0) [cytosol] -> ADP [cytosol] + H+ [cytosol] + Phosphate [cytosol] + Phosphatidylglycerophosphate (didodecanoyl, n-C12:0) [periplasm] | several | - | msbA or WP_014656766.1 | -
PGP140abcpp: Phosphatidylglycerophosphate transport via ABC system (n-C14:0, periplasm) | ATP [cytosol] + H2O [cytosol] + Phosphatidylglycerophosphate (ditetradecanoyl, n-C14:0) [cytosol] -> ADP [cytosol] + H+ [cytosol] + Phosphate [cytosol] + Phosphatidylglycerophosphate (ditetradecanoyl, n-C14:0) [periplasm] | several | - | msbA or WP_014656766.1 | -
PGP141abcpp: Phosphatidylglycerophosphate transport via ABC system (n-C14:1, periplasm) | ATP [cytosol] + H2O [cytosol] + Phosphatidylglycerophosphate (ditetradec-7-enoyl, n-C14:1) [cytosol] -> ADP [cytosol] + H+ [cytosol] + Phosphate [cytosol] + Phosphatidylglycerophosphate (ditetradec-7-enoyl, n-C14:1) [periplasm] | several | - | msbA or WP_014656766.1 | -
PGP160abcpp: Phosphatidylglycerophosphate transport via ABC system (n-C16:0, periplasm) | ATP [cytosol] + H2O [cytosol] + Phosphatidylglycerophosphate (dihexadecanoyl, n-C16:0) [cytosol] -> ADP [cytosol] + H+ [cytosol] + Phosphate [cytosol] + Phosphatidylglycerophosphate (dihexadecanoyl, n-C16:0) [periplasm] | several | - | msbA or WP_014656766.1 | -
PGP161abcpp: Phosphatidylglycerophosphate transport via ABC system (n-C16:1, periplasm) | ATP [cytosol] + H2O [cytosol] + Phosphatidylglycerophosphate (dihexadec-9-enoyl, n-C16:1) [cytosol] -> ADP [cytosol] + H+ [cytosol] + Phosphate [cytosol] + Phosphatidylglycerophosphate (dihexadec-9-enoyl, n-C16:1) [periplasm] | several | - | msbA or WP_014656766.1 | -
PGP180abcpp: Phosphatidylglycerophosphate transport via ABC system (n-C18:0, periplasm) | ATP [cytosol] + H2O [cytosol] + Phosphatidylglycerophosphate (dioctadecanoyl, n-C18:0) [cytosol] -> ADP [cytosol] + H+ [cytosol] + Phosphate [cytosol] + Phosphatidylglycerophosphate (dioctadecanoyl, n-C18:0) [periplasm] | several | - | msbA or WP_014656766.1 | -
PGP181abcpp: Phosphatidylglycerophosphate transport via ABC system (n-C18:1, periplasm) | ATP [cytosol] + H2O [cytosol] + Phosphatidylglycerophosphate (dioctadec-11-enoyl, n-C18:1) [cytosol] -> ADP [cytosol] + H+ [cytosol] + Phosphate [cytosol] + Phosphatidylglycerophosphate (dioctadec-11-enoyl, n-C18:1) [periplasm] | several | - | msbA or WP_014656766.1 | -
PHEt2rpp: L-phenylalanine reversible transport via proton symport (periplasm) | H+ [periplasm] + L-Phenylalanine [periplasm] <-> H+ [cytosol] + L-Phenylalanine [cytosol] | several | - | VQ573_RS08805 or yddG or VQ573_RS00860 | -
PNTOt4pp: Pantothenate sodium symporter (periplasm) | Sodium [periplasm] + (R)-Pantothenate [periplasm] -> Sodium [cytosol] + (R)-Pantothenate [cytosol] | several | - | panF | -
PPALtpp: Propanal transport via channel (periplasm) | Propanal [cytosol] <-> Propanal [periplasm] | several | - | - | -
PPAt4pp: Na+/Propionate symporter (periplasm) | Sodium [periplasm] + Propionate (n-C3:0) [periplasm] -> Sodium [cytosol] + Propionate (n-C3:0) [cytosol] | several | - | putP | -
PPPNt2rpp: 3-phenylpropionate transport via proton symport, reversible (periplasm) | H+ [periplasm] + Phenylpropanoate [periplasm] <-> H+ [cytosol] + Phenylpropanoate [cytosol] | several | - | VQ573_RS07075 | -
PROabcpp: L-proline transport via ABC system (periplasm) | ATP [cytosol] + H2O [cytosol] + L-Proline [periplasm] -> ADP [cytosol] + H+ [cytosol] + Phosphate [cytosol] + L-Proline [cytosol] | several | - | proV and proX and proW | -
PROt2rpp: L-proline reversible transport via proton symport (periplasm) | H+ [periplasm] + L-Proline [periplasm] <-> H+ [cytosol] + L-Proline [cytosol] | several | - | VQ573_RS08865 or proP or VQ573_RS07485 | -
PROGLYabcpp: L-Prolinylglycine (Pro-Gly) transport via ABC system (periplasm) | ATP [cytosol] + H2O [cytosol] + L-Prolinylglycine [periplasm] -> ADP [cytosol] + H+ [cytosol] + Phosphate [cytosol] + L-Prolinylglycine [cytosol] | several | - | dppC and dppD and dppF and dppB and dppA | -
PROt4pp: Na+/Proline-L symporter (periplasm) | Sodium [periplasm] + L-Proline [periplasm] -> Sodium [cytosol] + L-Proline [cytosol] | several | - | putP | -
PTRCabcpp: Putrescine transport via ABC system (periplasm) | ATP [cytosol] + H2O [cytosol] + Putrescine [periplasm] -> ADP [cytosol] + H+ [cytosol] + Phosphate [cytosol] + Putrescine [cytosol] | several | 3.6.3.31 | VQ573_RS01900 or (potC and potB and potA and potD) | -
PTRCt2pp: Putrescine transport in via proton symport | H+ [periplasm] + Putrescine [periplasm] -> H+ [cytosol] + Putrescine [cytosol] | several | - | VQ573_RS08380 | -
PYDAMtpp: Pyridoxamine import | Pyridoxamine [periplasm] -> Pyridoxamine [cytosol] | several | - | - | -
RIBabcpp: D-ribose transport via ABC system (periplasm) | ATP [cytosol] + H2O [cytosol] + D-Ribose [periplasm] -> ADP [cytosol] + H+ [cytosol] + Phosphate [cytosol] + D-Ribose [cytosol] | several | 3.6.3.17 | rbsC and rbsA and rbsB and rbsD | -
SALCHS4abcpp: Salmochelin S4 transport via ABC system periplasm | ATP [cytosol] + H2O [cytosol] + Salmochelin-S4 [cytosol] -> ADP [cytosol] + H+ [cytosol] + Phosphate [cytosol] + Salmochelin-S4 [periplasm] | several | - | WP_014657924.1 | -
SERt2rpp: L-serine reversible transport via proton symport (periplasm) | H+ [periplasm] + L-Serine [periplasm] <-> H+ [cytosol] + L-Serine [cytosol] | several | - | VQ573_RS02270 or VQ573_RS14245 | -
SERt4pp: L-serine via sodium symport (periplasm) | Sodium [periplasm] + L-Serine [periplasm] -> Sodium [cytosol] + L-Serine [cytosol] | several | - | WP_014657595.1 | -
SKMt2pp: Shikimate transport in via proton symport (periplasm) | H+ [periplasm] + Shikimate [periplasm] -> H+ [cytosol] + Shikimate [cytosol] | several | - | - | -
SULFACabcpp: Sulfoacetate transport via ABC system (periplasm) | ATP [cytosol] + H2O [cytosol] + Sulfoacetate [periplasm] -> ADP [cytosol] + H+ [cytosol] + Phosphate [cytosol] + Sulfoacetate [cytosol] | several | - | - | -
TARTt2_3pp: D-tartrate transport via proton symport (3 H) (periplasm) | 3 H+ [periplasm] + D-tartrate [periplasm] -> 3 H+ [cytosol] + D-tartrate [cytosol] | several | - | VQ573_RS07865 | -
TAURabcpp: Taurine transport via ABC system (periplasm) | ATP [cytosol] + H2O [cytosol] + Taurine [periplasm] -> ADP [cytosol] + H+ [cytosol] + Phosphate [cytosol] + Taurine [cytosol] | several | 3.6.3.36 | VQ573_RS08610 and ssuC and WP_014656152.1 | -
THMabcpp: Thiamine transport via ABC system (periplasm) | ATP [cytosol] + H2O [cytosol] + Thiamin [periplasm] -> ADP [cytosol] + H+ [cytosol] + Phosphate [cytosol] + Thiamin [cytosol] | several | - | thiQ and thiP and thiB | -
THMDt2pp: Thymidine transport in via proton symport (periplasm) | H+ [periplasm] + Thymidine [periplasm] <-> H+ [cytosol] + Thymidine [cytosol] | several | - | VQ573_RS07285 or WP_014657348.1 | -
THYMt3pp: Thymine transport out via proton antiport (periplasm) | Thymine [cytosol] + H+ [periplasm] -> H+ [cytosol] + Thymine [periplasm] | several | - | - | -
TREptspp: Trehalose transport via PEP:Pyr PTS (periplasm) | Phosphoenolpyruvate [cytosol] + Trehalose [periplasm] -> Pyruvate [cytosol] + Alpha,alpha'-Trehalose 6-phosphate [cytosol] | several | 2.7.1.69 | (ptsH and crr and treB) or (ptsH and ptsI and crr and treB) | -
TRPt2rpp: L-tryptophan reversible transport via proton symport (periplasm) | H+ [periplasm] + L-Tryptophan [periplasm] <-> H+ [cytosol] + L-Tryptophan [cytosol] | several | - | VQ573_RS08805 or mtr or yddG or VQ573_RS17215 | -
TYRt2rpp: L-tyrosine reversible transport via proton symport (periplasm) | H+ [periplasm] + L-Tyrosine [periplasm] <-> H+ [cytosol] + L-Tyrosine [cytosol] | several | - | WP_004919593.1 or VQ573_RS08805 or WP_004921079.1 or yddG or VQ573_RS00860 | -
URAt2pp: Uracil transport in via proton symport (periplasm) | H+ [periplasm] + Uracil [periplasm] -> H+ [cytosol] + Uracil [cytosol] | several | - | uraA | -
UREAtpp: Urea transport via facilitate diffusion (periplasm) | Urea [periplasm] <-> Urea [cytosol] | several | - | VQ573_RS19800 | -
URIt2pp: Uridine transport in via proton symport (periplasm) | H+ [periplasm] + Uridine [periplasm] <-> H+ [cytosol] + Uridine [cytosol] | several | - | VQ573_RS07285 or WP_014657348.1 | -
VALt2rpp: L-valine reversible transport via proton symport (periplasm) | H+ [periplasm] + L-Valine [periplasm] <-> H+ [cytosol] + L-Valine [cytosol] | several | - | brnQ | -
VNLNpp: Vanillinproton symport transport | H+ [periplasm] + Vanillin [periplasm] <-> H+ [cytosol] + Vanillin [cytosol] | several | - | VQ573_RS15345 | -
XANt2pp: Xanthine transport in via proton symport (periplasm) | H+ [periplasm] + Xanthine [periplasm] -> H+ [cytosol] + Xanthine [cytosol] | several | - | VQ573_RS01400 | -
XTSNt2rpp: Xanthosine transport via proton symport (periplasm) | H+ [periplasm] + Xanthosine [periplasm] <-> H+ [cytosol] + Xanthosine [cytosol] | several | - | WP_014657348.1 | -
XYLt2pp: D-xylose transport in via proton symport (periplasm) | H+ [periplasm] + D-Xylose [periplasm] -> H+ [cytosol] + D-Xylose [cytosol] | several | - | - | -
ARGabcpp: L-arginine transport via ABC system (periplasm) | ATP [cytosol] + H2O [cytosol] + L-Arginine [periplasm] -> ADP [cytosol] + L-Arginine [cytosol] + H+ [cytosol] + Phosphate [cytosol] | several | 3.6.3.21 | artM and artQ and artJ and artP | -
ARGORNt7pp: Arginine/ornithine antiporter (periplasm) | Ornithine [cytosol] + L-Arginine [periplasm] <-> L-Arginine [cytosol] + Ornithine [periplasm] | several | - | WP_014658315.1 | -
ARGt3pp: L-arginine transport out via proton antiport (cytoplasm to periplasm) | L-Arginine [cytosol] + H+ [periplasm] -> H+ [cytosol] + L-Arginine [periplasm] | several | - | argO | -
DARBt2rpp: D-arabinose transport via proton symport (periplasm) | H+ [periplasm] + D Arabinose [periplasm] -> H+ [cytosol] + D Arabinose [cytosol] | several | - | VQ573_RS18300 | -
DARBt3ipp: D-arabinose transport via proton antiport (periplasm) | H+ [periplasm] + D Arabinose [cytosol] -> H+ [cytosol] + D Arabinose [periplasm] | several | - | cra or WP_036940425.1 | -
FORt2pp: Formate transport via proton symport (uptake only, periplasm) | Formate [periplasm] + H+ [periplasm] -> Formate [cytosol] + H+ [cytosol] | several | - | focA | -
FORtppi: Formate transport via diffusion (cytoplasm to periplasm) | Formate [cytosol] -> Formate [periplasm] | several | - | focA | -
INDOLEt2pp: Indole transport via proton symport, irreversible (periplasm) | H+ [cytosol] + Indole [cytosol] -> H+ [periplasm] + Indole [periplasm] | several | - | WP_004922461.1 or (VQ573_RS18330 and VQ573_RS05465) or (VQ573_RS18330 and VQ573_RS05465 and tolC) or (VQ573_RS18330 and tolC and VQ573_RS18335) | -
INDOLEt2rpp: Indole transport via proton symport, reversible (periplasm) | H+ [periplasm] + Indole [periplasm] <-> H+ [cytosol] + Indole [cytosol] | several | - | VQ573_RS17215 | -
LYSt2pp: L-lysine transport in via proton symport (periplasm) | H+ [periplasm] + L-Lysine [periplasm] -> H+ [cytosol] + L-Lysine [cytosol] | several | - | VQ573_RS08350 | -
LYSt3pp: L-lysine transport out via proton antiport (cytoplasm to periplasm) | L-Lysine [cytosol] + H+ [periplasm] -> H+ [cytosol] + L-Lysine [periplasm] | several | - | argO or leuE | -
SPMDabcpp: Spermidine transport via ABC system (periplasm) | ATP [cytosol] + H2O [cytosol] + Spermidine [periplasm] -> ADP [cytosol] + H+ [cytosol] + Phosphate [cytosol] + Spermidine [cytosol] | several | 3.6.3.31 | potC and potB and potA and potD | -
SPMDt3pp: Spermidine transport out via proton antiport (periplasm) | Spermidine [cytosol] + H+ [periplasm] -> H+ [cytosol] + Spermidine [periplasm] | several | - | mdtJ and mdtI | -
THRt2pp: L-threonine efflux transport via proton antiport (periplasm) | L-Threonine [cytosol] + H+ [periplasm] -> H+ [cytosol] + L-Threonine [periplasm] | several | - | VQ573_RS16260 or rhtA or WP_014658344.1 | -
THRt4pp: L-threonine  via sodium symport (periplasm) | Sodium [periplasm] + L-Threonine [periplasm] -> Sodium [cytosol] + L-Threonine [cytosol] | several | - | WP_014657595.1 | -